AGORA 1.03 Bacteroides sp. 1_1_30: Glycolysis/gluconeogenesis
Organism: Bacteroides sp. 1_1_30
25 reactions and 36 genes.

- acetate + ATP + CoA => Acetyl-CoA + AMP + Diphosphate in the cytosol. Acetyl Coenzyme A Synthetase (EC 6.2.1.1), encoded by 457387.3.peg.3159.
- S-Acetyldihydrolipoamide + CoA <=> Acetyl-CoA + dihydrolipoamide in the cytosol. pyruvate dehydrogenase (dihydrolipoamide) reversible (EC 2.3.1.12, 2.3.1.168), encoded by 457387.3.peg.3549.
- dihydrolipoamide + NAD+ => H+ + lipoamide + NADH in the cytosol. pyruvate dehydrogenase (dihydrolipoamide dehydrogenase), encoded by 457387.3.peg.1560 or 457387.3.peg.3547 or (457387.3.peg.4065 and 457387.3.peg.5075).
- H+ + lipoamide + pyruvate => S-Acetyldihydrolipoamide + CO2 in the cytosol. pyruvate dehydrogenase (lipoamide) (EC 1.2.4.1), no gene assigned.
- ethanol + NAD+ <=> acetaldehyde + H+ + NADH in the cytosol. alcohol dehydrogenase (ethanol) (EC 1.1.1.1, 1.1.1.71), encoded by 457387.3.peg.2668 or 457387.3.peg.3764.
- D-Glycerate 2-phosphate <=> H2O + Phosphoenolpyruvate in the cytosol. Enolase (EC 4.2.1.11), encoded by 457387.3.peg.3914.
- ADP + H+ + Phosphoenolpyruvate => ATP + pyruvate in the cytosol. Pyruvate Kinase (EC 2.7.1.40), encoded by 457387.3.peg.2231.
- ATP + phosphate + pyruvate => AMP + H+ + Phosphoenolpyruvate + Diphosphate in the cytosol. Pyruvate,phosphate dikinase. (EC 2.7.9.1), encoded by 457387.3.peg.3323.
- beta D-glucose <=> D-glucose in the cytosol. aldose 1-epimerase (glucose), reversible, encoded by 457387.3.peg.2585 or 457387.3.peg.3597 or 457387.3.peg.3602.
- ATP + D-glucose => ADP + D-Glucose 6-phosphate + H+ in the cytosol. Hexokinase (D-Glucose:ATP) (EC 2.7.1.1, 2.7.1.2), encoded by 457387.3.peg.1167 or 457387.3.peg.2726 or 457387.3.peg.4422 or 457387.3.peg.4504.
- D-Glucose 6-phosphate <=> beta-D-glucose 6-phosphate in the cytosol. alpha-D-Glucose 6-phosphate ketol-isomerase (EC 5.1.3.15, 5.3.1.9), encoded by 457387.3.peg.1125.
- beta-D-glucose 6-phosphate <=> D-Fructose 6-phosphate in the cytosol. beta-D-Glucose 6-phosphate ketol-isomerase (EC 5.3.1.9), encoded by 457387.3.peg.1125.
- ATP + D-Fructose 6-phosphate => ADP + D-Fructose 1,6-bisphosphate + H+ in the cytosol. Phosphofructokinase (EC 2.7.1.11), encoded by 457387.3.peg.1227 or 457387.3.peg.1768 or 457387.3.peg.3210.
- D-Fructose 1,6-bisphosphate <=> Dihydroxyacetone phosphate + Glyceraldehyde 3-phosphate in the cytosol. Fructose-Bisphosphate Aldolase (EC 4.1.2.13), encoded by 457387.3.peg.3214 or 457387.3.peg.4317 or 457387.3.peg.5169.
- Dihydroxyacetone phosphate <=> Glyceraldehyde 3-phosphate in the cytosol. Triose-Phosphate Isomerase (EC 5.3.1.1), encoded by 457387.3.peg.1890 or 457387.3.peg.1891.
- Glyceraldehyde 3-phosphate + NAD+ + phosphate <=> 3-Phospho-D-glyceroyl phosphate + H+ + NADH in the cytosol. Glyceraldehyde-3-Phosphate Dehydrogenase (EC 1.2.1.12, 1.2.1.59), encoded by 457387.3.peg.4976.
- 3-Phospho-D-glycerate + ATP <=> 3-Phospho-D-glyceroyl phosphate + ADP in the cytosol. Phosphoglycerate Kinase (EC 2.7.2.3), encoded by 457387.3.peg.4338.
- D-Fructose 1,6-bisphosphate + H2O => D-Fructose 6-phosphate + phosphate in the cytosol. Fructose-Bisphosphatase (EC 3.1.3.11), encoded by 457387.3.peg.3740.
- D-Fructose 6-phosphate + Diphosphate => D-Fructose 1,6-bisphosphate + H+ + phosphate in the cytosol. Pyrophosphate--fructose 6-phosphate 1-phosphotransferase, beta subunit (EC 2.7.1.90), encoded by 457387.3.peg.3545.
- D-Glucose 6-phosphate <=> D-Fructose 6-phosphate in the cytosol. Glucose-6-Phosphate Isomerase (EC 5.3.1.9), encoded by 457387.3.peg.1125.
- beta D-Glucose 1-phosphate <=> beta-D-glucose 6-phosphate in the cytosol. phosphoglucomutase, encoded by 457387.3.peg.1122.
- D-Glucose 1-phosphate <=> D-Glucose 6-phosphate in the cytosol. Phosphoglucomutase (EC 5.4.2.2, 5.4.2.5, 5.4.2.8), encoded by 457387.3.peg.4058.
- ATP + beta D-glucose => ADP + beta-D-glucose 6-phosphate + H+ in the cytosol. ATPD-glucose 6-phosphotransferase, encoded by (457387.3.peg.1167 and 457387.3.peg.2726) or 457387.3.peg.4422 or 457387.3.peg.4504.
- ATP + D-Tagatose 6-phosphate => ADP + H+ + D-Tagatose 1,6-biphosphate in the cytosol. Phosphofructokinase (EC 2.7.1.11, 2.7.1.144, 2.7.1.56), encoded by 457387.3.peg.1227 or 457387.3.peg.1768 or 457387.3.peg.3210.
- D-Glycerate 2-phosphate <=> 3-Phospho-D-glycerate in the cytosol. Phosphoglycerate Mutase (EC 5.4.2.1, 5.4.2.11, 5.4.2.12), encoded by 457387.3.peg.2517 or 457387.3.peg.3213 or 457387.3.peg.5168.

Genes: 457387.3.peg.3159, 457387.3.peg.2668, 457387.3.peg.3764, 457387.3.peg.3914, 457387.3.peg.3214, 457387.3.peg.4317, 457387.3.peg.5169, 457387.3.peg.3740, 457387.3.peg.1125, 457387.3.peg.2585, 457387.3.peg.3597, 457387.3.peg.3602, 457387.3.peg.4976, 457387.3.peg.1167, 457387.3.peg.2726, 457387.3.peg.4422, 457387.3.peg.4504, 457387.3.peg.3549, 457387.3.peg.1560, 457387.3.peg.3547, 457387.3.peg.4065, 457387.3.peg.5075, 457387.3.peg.1227, 457387.3.peg.1768, 457387.3.peg.3210, 457387.3.peg.3545, 457387.3.peg.4338, 457387.3.peg.2517, 457387.3.peg.3213, 457387.3.peg.5168, 457387.3.peg.4058, 457387.3.peg.1122, 457387.3.peg.3323, 457387.3.peg.2231, 457387.3.peg.1890, 457387.3.peg.1891